Terpenoid backbone biosynthesis in Gardnerella vaginalis JCP8070
Subsystem of 1261065.4 (emmamglass/bacterialvaginosis_interactions), a genome-scale metabolic model of Gardnerella vaginalis JCP8070. It holds 5 reactions and 3 genes.
The model file names no subsystems; reactions are grouped by the subsystem or pathway that their identifiers have in BiGG, VMH, KEGG or MetaCyc, so a group may be only a fragment of its pathway.
The model names genes by KEGG entries, such as gvg:HMPREF0421_21152. These are probably homologs, not this organism's own genes.

1. Atp:(R)-5-Diphosphomevalonate Carboxy-Lyase (Adding Atp; Isopentenyl-Diphosphate-Forming) (rxn00829_c), EC 4.1.1.33
   5-diphosphomevalonate + ATP -> Isopentenyldiphosphate + ADP + Phosphate + CO2  (cytosol)
   Genes: gvg:HMPREF0421_21152

2. Di-Trans,Poly-Cis-Decaprenyl-Diphosphate:Isopentenyl-Diphosphate (rxn32376_c), EC 2.5.1.31
   trans,trans,cis-Geranylgeranyl diphosphate + 7 Isopentenyldiphosphate -> 7 PPi + 7 H+ + Bactoprenyl diphosphate  (cytosol)
   Genes: gvg:HMPREF0421_20508

3. (2E,6E)-farnesyl diphosphate synthase (rxn38104_c), EC 2.5.1.10
   Geranyldiphosphate + Isopentenyldiphosphate -> Farnesyldiphosphate + PPi + H+  (cytosol)
   Genes: gvh:HMPREF9231_0947

4. Trans,Trans-Farnesyl-Diphosphate:Isopentenyl-Diphosphate Farnesyltranstransferase (rxn38099_c), EC 2.5.1.29
   Isopentenyldiphosphate + Farnesyldiphosphate -> Geranylgeranyl diphosphate + PPi + H+  (cytosol)
   Genes: gvh:HMPREF9231_0947

5. (2E,6E)-farnesyl diphosphate synthetase (rxn38135_c), EC 2.5.1.1
   DMAPP + Isopentenyldiphosphate -> PPi + H+ + Geranyldiphosphate  (cytosol)
   Genes: gvh:HMPREF9231_0947

Genes: gvg:HMPREF0421_21152, gvg:HMPREF0421_20508, gvh:HMPREF9231_0947